One subsystem of blankName (saracardoso/Metabolic_Models), a genome-scale metabolic model of Homo sapiens: 21 reactions and 29 genes.

1. MAR04130, EC 2.7.1.6
   ATP + galactose → ADP + alpha-D-galactose-1-phosphate + H+  (cytosol)
   Genes: GALK1 or GALK2
   MetaNetX MNXR99985

2. MAR08767, EC 2.7.7.12
   alpha-D-galactose-1-phosphate + H+ + UTP → PPi + UDP-galactose  (cytosol)
   Genes: GALT
   KEGG R00502; MetaNetX MNXR100027

3. MAR04128, EC 5.1.3.2
   UDP-galactose ⇌ UDP-glucose  (cytosol)
   Genes: GALE
   Evidence: PMID 191453, 845161
   KEGG R00291; MetaNetX MNXR105057

4. MAR04132, EC 2.7.7.12
   galactose-1-phosphate + UDP-glucose → glucose-1-phosphate + UDP-galactose  (cytosol)
   Genes: GALT
   Evidence: PMID 10993714
   KEGG R00955; MetaNetX MNXR105090 Closed in the default model.

5. MAR03944, EC 2.7.7.9
   glucose-1-phosphate + H+ + UTP → PPi + UDP-glucose  (cytosol)
   Genes: UGP2
   Evidence: PMID 223665, 4433565, 4436332, 6318818, 6320876, 8612650
   KEGG R00289; MetaNetX MNXR100022

6. MAR04131, EC 2.7.7.12
   glucose-1-phosphate + UDP-galactose → alpha-D-galactose-1-phosphate + UDP-glucose  (cytosol)
   Genes: GALT
   KEGG R00955; MetaNetX MNXR105090 Closed in the default model.

7. MAR04303, EC 3.2.1.10, 3.2.1.20, 3.2.1.48
   H2O + sucrose → fructose + glucose  (extracellular)
   Genes: SI or GAA or GANC or MGAM
   Evidence: PMID 12055199
   KEGG R00801; MetaNetX MNXR104638

8. MAR04832, EC 3.2.1.23
   3-keto-beta-D-galactose + glucose → 3-ketolactose + H2O  (extracellular)
   Genes: LCT and GLB1L and GLB1 and TMPPE
   Evidence: PMID 3109378
   KEGG R04783; MetaNetX MNXR105374, MNXR109113 Closed in the default model.

9. MAR04831, EC 1.1.99.13
   lactose + NAD+ ⇌ 3-ketolactose + H+ + NADH  (extracellular)
   KEGG R01680; MetaNetX MNXR107115

10. MAR04414, EC 2.7.1.6
   ATP + galactose → ADP + galactose-1-phosphate + H+  (cytosol)
   Genes: GALK1 or GALK2 or FAM227B
   Evidence: PMID 8908517
   KEGG R01092; MetaNetX MNXR99985 Closed in the default model.

11. MAR04415, EC 3.2.1.23, 3.2.1.108
   H2O + lactose → galactose + glucose  (extracellular)
   Genes: LCT and GLB1L and GLB1 and TMPPE
   Evidence: PMID 6786877
   KEGG R01100; MetaNetX MNXR101000 Closed in the default model.

12. MAR04416, EC 3.2.1.22, 3.2.1.23
   galactosylglycerol + H2O → galactose + glycerol  (extracellular)
   Genes: GLA or GLB1 or RPL36A
   Evidence: PMID 3569296
   KEGG R01104; MetaNetX MNXR100115

13. MAR07674, EC 2.4.1.22
   glucose + UDP-galactose → H+ + lactose + UDP  (Golgi apparatus)
   Genes: B4GALT1 or B4GALT2 or LALBA
   KEGG R00503; MetaNetX MNXR105080 Closed in the default model.

14. MAR08761, EC 2.7.1.3
   ATP + D-tagatose → ADP + D-tagatose-6-phosphate + H+  (cytosol)
   Genes: KHK
   KEGG R02927; MetaNetX MNXR100938

15. MAR04775, EC 2.7.1.11
   D-tagatose-6-phosphate + ITP → H+ + IDP + tagatose-1,6-bisphosphate  (cytosol)
   Genes: PFKP or PFKL or PFKM
   Evidence: PMID 131802, 1810251
   KEGG R03239; MetaNetX MNXR105356, MNXR108041 Closed in the default model.

16. MAR04774, EC 2.7.1.11
   CDP + H+ + tagatose-1,6-bisphosphate → CTP + D-tagatose-6-phosphate  (cytosol)
   Genes: PFKP or PFKL or PFKM
   Evidence: PMID 131802, 1810251, 193556, 2987258, 6091737
   KEGG R03237; MetaNetX MNXR105355, MNXR108039 Closed in the default model.

17. MAR08762, EC 4.1.2.13
   D-tagatose-6-phosphate ⇌ DHAP + glyceraldehyde  (cytosol)
   Genes: ALDOC or ALDOB or ALDOA or LOC112694756
   MetaNetX MNXR99466

18. MAR08764, EC 3.2.1.108
   H2O + lactose → galactose + glucose  (lysosome)
   Genes: LCT
   KEGG R06114; MetaNetX MNXR101000 Closed in the default model.

19. MAR08766, EC 1.1.1.21
   galactose + H+ + NADPH ⇌ galactitol + NADP+  (cytosol)
   Genes: AKR1B1 or AKR1B10
   KEGG R01095; MetaNetX MNXR100012

20. Ketohexokinase (D-Tagatose), EC 2.7.1.3
   ATP + D-tagatose → ADP + H+ + D-Tagatose 1-Phosphate  (cytosol)
   Genes: KHK
   Evidence: PMID 2996495, 6284103, 6298387
   MetaNetX MNXR100938 Closed in the default model.

21. D-Tagatose 1-Phosphate D-Glyceraldehyde-3-Phosphate-Lyase, EC 4.1.2.13
   D-Tagatose 1-Phosphate → DHAP + glyceraldehyde  (cytosol)
   Genes: ALDOB
   Evidence: PMID 2996495, 6284103, 6298387
   MetaNetX MNXR99463 Closed in the default model.

Subsystem: Galactose metabolism